Model Exported from COBRA Toolbox (emilpaulitz/PCM): MetaCyc:L-arginine biosynthesis I (via L-ornithine)
Organism: Arabidopsis thaliana
4 reactions and 4 genes.

1. CBP synthase, EC 6.3.5.5
   H2O, water + 2 Adenosine 5-triphosphate + Glutamine + Bicarbonate -> 2 Adenosine 5-diphosphate + Orthophosphate + Glutamate + 2 H+, proton + Carbamoyl phosphate  (chloroplast)
   Genes: lcl_NC_048267.1_prot_XP_034598072.1_2379 and CARA [At3g27740]

2. 2-(Nomega-L-arginino)succinate arginine-lyase (fumarate-forming), EC 4.3.2.1
   N-(L-Arginino)succinate <-> L-Arginine + 2 H+, proton + Fumarate  (chloroplast)

3. Carbamoyl-phosphate:L-ornithine carbamoyltransferase, EC 2.1.3.3
   L-Ornithine + Carbamoyl phosphate <-> Orthophosphate + L-Citrulline  (chloroplast)
   Genes: LOC117834744

4. L-Citrulline:L-aspartate ligase (AMP-forming), EC 6.3.4.5
   Adenosine 5-triphosphate + Aspartate + L-Citrulline -> Diphosphate, Pyrophosphate + Adenosine 5-monophosphate + N-(L-Arginino)succinate  (chloroplast)
   Genes: LOC117849928

Genes: LOC117834744, LOC117849928, lcl_NC_048267.1_prot_XP_034598072.1_2379, CARA